# Carbon fixation in photosynthetic organisms - Halomonas sp. A40-4
KEGG pathway hspe00710
Organism: Halomonas sp. A40-4 (Prokaryotes > Bacteria > other Gammaproteobacteria > Halomonas)
The steps and any description are KEGG's general ones. This genome's genes are matched to them by orthology.
Only part of this genome's gene assignments is listed here.
Class: Metabolism > Energy metabolism

Reactions
D-Glyceraldehyde 3-phosphate + Glycerone phosphate => D-Fructose 1,6-bisphosphate. D-Fructose 1,6-bisphosphate <=> Glycerone phosphate + D-Glyceraldehyde 3-phosphate (R01068, EC 4.1.2.13). Catalysed by fructose-bisphosphate aldolase, class I: IT895_16610.
D-Erythrose 4-phosphate + Glycerone phosphate => Sedoheptulose 1,7-bisphosphate. Sedoheptulose 1,7-bisphosphate <=> Glycerone phosphate + D-Erythrose 4-phosphate (R01829, EC 4.1.2.13). Catalysed by fructose-bisphosphate aldolase, class I: IT895_16610.
D-Erythrose 4-phosphate + D-Fructose 6-phosphate => Sedoheptulose 7-phosphate + D-Glyceraldehyde 3-phosphate. Sedoheptulose 7-phosphate + D-Glyceraldehyde 3-phosphate <=> D-Erythrose 4-phosphate + D-Fructose 6-phosphate (R08575, EC 2.2.1.2). Catalysed by transaldolase: tal (IT895_04210), tal (IT895_05510), tal (IT895_07275), tal (IT895_13130).
D-Ribose 5-phosphate <=> D-Ribulose 5-phosphate (R01056, EC 5.3.1.6). Catalysed by ribose 5-phosphate isomerase A: rpiA (IT895_00140).
D-Xylulose 5-phosphate => D-Ribulose 5-phosphate. D-Ribulose 5-phosphate <=> D-Xylulose 5-phosphate (R01529, EC 5.1.3.1). Catalysed by ribulose-phosphate 3-epimerase: rpe (IT895_06560).
Phosphoenolpyruvate => Oxaloacetate. Orthophosphate + Oxaloacetate <=> H2O + Phosphoenolpyruvate + CO2 (R00345, EC 4.1.1.31). Catalysed by phosphoenolpyruvate carboxylase: ppc (IT895_10500).
